One subsystem of FNEB7-bin-2 (celawson87/reverseEcology), a genome-scale metabolic model of an organism or community that the file does not name: 4 reactions and 5 genes.
The model file names no subsystems; reactions are grouped by the subsystem or pathway that their identifiers have in BiGG, VMH, KEGG or MetaCyc, so a group may be only a fragment of its pathway.

1. LL-2,6-Diaminoheptanedioate 2-epimerase, EC 5.1.1.7
   LL-2,6-Diaminopimelate ⇌ meso-2,6-Diaminopimelate  (cytosol)
   Genes: FNEB7-bin-2_CDS_2049

2. UDP N acetylmuramoyl L alanyl D glutamate L meso 2 6 diaminoheptanedioate gamma ligase ADP forming, EC 6.3.2.13
   ATP + meso-2,6-Diaminopimelate + UDP-N-acetylmuramoyl-L-alanyl-D-glutamate → ADP + Phosphate + H+ + UDP-N-acetylmuramoyl-L-alanyl-D-gamma-glutamyl-meso-2-6-diaminopimelate  (cytosol)
   Genes: FNEB7-bin-2_CDS_1642

3. meso 2 6 diaminoheptanedioate carboxy lyase L lysine forming, EC 4.1.1.20
   H+ + meso-2,6-Diaminopimelate → CO2 + L-Lysine  (cytosol)
   Genes: FNEB7-bin-2_CDS_1319

4. Succinyl CoA 2 3 4 5 tetrahydropyridine 2 6 dicarboxylate N succinyltransferase, EC 2.3.1.117
   CoA + N-Succinyl-L-2-amino-6-oxopimelate → H2O + Succinyl-CoA + tetrahydrodipicolinate  (cytosol)
   Genes: (FNEB7-bin-2_CDS_1418 or FNEB7-bin-2_CDS_1417) or (FNEB7-bin-2_CDS_1417 or FNEB7-bin-2_CDS_1418)

Subsystem: Lysine biosynthesis